One subsystem of AGORA2 Lachnospiraceae bacterium 1 4 56FAA, a genome-scale metabolic model of Lachnospiraceae bacterium 1 4 56FAA, version 2.01: 9 reactions and 9 genes.
Reactions are grouped by the subsystem they have in other AGORA2 strains.

- 5-amino-1-(5-phospho-D-ribosyl)imidazole-4-carboxylate + H+ => 5-amino-1-(5-phospho-D-ribosyl)imidazole + CO2 in the cytoplasm. 5aizc decarboxylase (EC 4.1.1.21), encoded by (unknown gene and HMPREF0988_RS05490) or HMPREF0988_RS05490.
- 2-deoxyadenosine + phosphate <=> 2-Deoxy-D-ribose 1-phosphate + Adenine in the cytoplasm. Purine-Nucleoside Phosphorylase (Deoxyadenosine) (EC 2.4.2.1), encoded by HMPREF0988_RS11140.
- Deoxyguanosine + phosphate <=> 2-Deoxy-D-ribose 1-phosphate + Guanine in the cytoplasm. Purine-Nucleoside Phosphorylase (Deoxyguanosine) (EC 2.4.2.1, 2.4.2.4), encoded by HMPREF0988_RS11140.
- Deoxyinosine + phosphate <=> 2-Deoxy-D-ribose 1-phosphate + Hypoxanthine in the cytoplasm. Purine-Nucleoside Phosphorylase (Deoxyinosine) (EC 2.4.2.1, 2.4.2.4), encoded by HMPREF0988_RS11140.
- Inosine + phosphate <=> Hypoxanthine + alpha-D-Ribose 1-phosphate in the cytoplasm. Purine-Nucleoside Phosphorylase (Inosine) (EC 2.4.2.1, 2.4.2.15), encoded by HMPREF0988_RS11140.
- Guanosine + phosphate <=> Guanine + alpha-D-Ribose 1-phosphate in the cytoplasm. Purine-Nucleoside Phosphorylase (Guanosine) (EC 2.4.2.1, 2.4.2.15), encoded by HMPREF0988_RS11140.
- Guanine + H2O + H+ => Ammonium + Xanthine in the cytoplasm. Guanine Deaminase (EC 3.5.4.3), encoded by HMPREF0988_RS12535.
- 5-Phospho-alpha-D-ribose 1-diphosphate + Xanthine => Diphosphate + Xanthosine 5-phosphate in the cytoplasm. xanthine phosphoribosyltransferase (EC 2.4.2.22, 2.4.2.8), encoded by HMPREF0988_RS07590 or HMPREF0988_RS06665.
- H2O + NAD+ + Xanthine => H+ + NADH + Urate in the cytoplasm. Xanthine:NAD+ Oxidoreductase (EC 1.17.1.4), encoded by (HMPREF0988_RS12475 or HMPREF0988_RS14775) and HMPREF0988_RS14770 and HMPREF0988_RS09415.

Genes: HMPREF0988_RS05490, HMPREF0988_RS12535, HMPREF0988_RS11140, HMPREF0988_RS07590, HMPREF0988_RS06665, HMPREF0988_RS12475, HMPREF0988_RS14775, HMPREF0988_RS14770, HMPREF0988_RS09415

Subsystem: Purine catabolism